One subsystem of SRR9274759.asm1 (Gibbons-Lab/2021_microbiome_course_data), a genome-scale metabolic model of an organism or community that the file does not name: 10 reactions and 10 genes.
The model file names no subsystems; reactions are grouped by the subsystem or pathway that their identifiers have in BiGG, VMH, KEGG or MetaCyc, so a group may be only a fragment of its pathway.

1. ALAS
   Glycine + H+ + Succinyl-CoA ⇌ 5-Amino-4-oxopentanoate + CO2 + CoA  (cytosol)

2. CHOLD3
   Choline + NADP+ → Betaine aldehyde + H+ + NADPH  (cytosol)
   Genes: k141_143_3

3. Betaine-aldehyde dehydrogenase, EC 1.2.1.8
   Betaine aldehyde + H2O + NAD+ → Glycine betaine + 2 H+ + NADH  (cytosol)
   Genes: k141_158_12

4. DABAAT, EC 2.6.1.76
   L-2,4-Diaminobutanoate + 2-Oxoglutarate + H+ → L-Aspartate 4-semialdehyde + L-Glutamate  (cytosol)
   Genes: k141_147_14

5. Glycine-cleavage complex, EC 1.4.4.2
   Glycine + H+ + Lipoylprotein S2X → S Aminomethyldihydrolipoylprotein CH6NS2X + CO2  (cytosol)
   Genes: k141_151_58 or (k141_151_58 and k141_163_9) or (k141_142_41 and k141_151_58 and k141_83_24)

6. 2-Oxobutanoate dehydrogenase, cytosolic
   2-Oxobutanoate + CoA + NAD+ → CO2 + NADH + Propanoyl-CoA  (cytosol)
   Genes: k141_142_41

7. SERDA
   L-Serine → 2-aminoprop-2-enoate + H2O + H+  (cytosol)
   Genes: k141_9_8

8. APDH
   2-aminoprop-2-enoate + H2O + H+ → Ammonium + Pyruvate  (cytosol)

9. Serine racemase, EC 5.1.1.10, 5.1.1.18
   L-Serine ⇌ D-Serine  (cytosol)
   Genes: k141_1_26

10. L-serine ammonia-lyase, EC 4.3.1.15, 4.3.1.17, 4.3.1.19
   L-Serine → H+ + Ammonia + Pyruvate  (cytosol)
   Genes: k141_120_42

Genes: k141_158_12, k141_143_3, k141_147_14, k141_151_58, k141_163_9, k141_142_41, k141_83_24, k141_9_8, k141_1_26, k141_120_42

Subsystem: Glycine, serine and threonine metabolism